Reactions with no subsystem in an organism or community that the file does not name (part 1 of 3)
Subsystem of coreModel_gimme (diCenzo-GC/Tn-Core), a genome-scale metabolic model of an organism or community that the file does not name. It holds 302 reactions and 170 genes.

- H+ + H2O + met-L-ala-L <=> L-Methionine + L-Alanine in the cytosol. aminopeptidase, encoded by (smc00298) or smc00585. PROTEIN_ASSOCIATION:(sma1473 or smc02825 or (map2 or map1) or pepA or pepN)
- H2O + ala-L-Thr-L <=> L-Threonine + L-Alanine in the cytosol. aminopeptidase, encoded by (smc00298) or smc00585. PROTEIN_ASSOCIATION:(smc02825 or sma1473 or pepN or (map2 or map1) or pepA)
- H2O + ala-L-glu-L <=> L-Alanine + L-Glutamate in the cytosol. aminopeptidase, encoded by (smc00298) or smc00585. PROTEIN_ASSOCIATION:(smc02825 or sma1473 or pepN or (map2 or map1) or pepA)
- H2O + gly-glu-L <=> Glycine + L-Glutamate in the cytosol. aminopeptidase, encoded by (smc00298) or smc00585. PROTEIN_ASSOCIATION:(smc02825 or sma1473 or pepN or (map2 or map1) or pepA)
- 2 ATP + H2O + 2 L-Glutamine + Hydrogenobyrinate <=> 2 ADP + PPi + 2 L-Glutamate + Hydrogenobyrinate diamide in the cytosol. Hydrogenobyrinate  <=> Hydrogenobyrinate a,c diamide, encoded by smc04282. PROTEIN_ASSOCIATION:cobB
- 2-Oxoglutarate + 4-Hydroxy-L-glutamate <=> L-Glutamate + 4-Hydroxy-2-oxoglutarate in the cytosol. 4-Hydroxy-L-glutamate:2-oxoglutarate aminotransferase (EC 2.6.1.23), encoded by smc01578 or smc00294. PROTEIN_ASSOCIATION:(smc04326 or aatA or smc00294 or tatA or smc02262 or smb20039 or smc01969 or aatB);KEGG_RID:R03266;PROTEIN_CLASS:2.6.1.23
- ATP + L-Glutamate + 10-Formyltetrahydrofolate => H+ + ADP + Phosphate + 10-Formyl-THF-L-glutamate in the cytosol. 10-Formyltetrahydrofolate:L-glutamate ligase (ADP-forming) (EC 6.3.2.12, 6.3.2.17), encoded by smc02763 and smc02763. PROTEIN_ASSOCIATION:(folC and folC);KEGG_RID:R01654;PROTEIN_CLASS:6.3.2.17
- H2O + gly-asp-L <=> Glycine + L-Aspartate in the cytosol. aminopeptidase (EC 3.4.13.18), encoded by (smc00298) or smc00585. PROTEIN_ASSOCIATION:(smc02825 or sma1473 or pepN or (map2 or map1) or pepA)
- H2O + Gly-Cys <=> Glycine + L-Cysteine in the cytosol. Gly-Cys aminopeptidase (EC 3.4.11.2), encoded by (smc00298) or smc00585. PROTEIN_ASSOCIATION:(smc02825 or sma1473 or pepN or (map2 or map1) or pepA);PROTEIN_CLASS:3.4.11.2
- H2O + gly-asn-L <=> Glycine + L-Asparagine in the cytosol. aminopeptidase, encoded by (smc00298) or smc00585. PROTEIN_ASSOCIATION:(smc02825 or sma1473 or pepN or (map2 or map1) or pepA)
- H2O + Gly-Leu <=> Glycine + L-Leucine in the cytosol. Gly-Leu aminopeptidase (EC 3.4.11.2), encoded by (smc00298) or smc00585. PROTEIN_ASSOCIATION:(smc02825 or sma1473 or pepN or (map2 or map1) or pepA);PROTEIN_CLASS:3.4.11.2
- H2O + L-alanylglycine <=> Glycine + L-Alanine in the cytosol. aminopeptidase (EC 3.4.13.18), encoded by (smc00298) or smc00585. PROTEIN_ASSOCIATION:(smc02825 or sma1473 or pepN or (map2 or map1) or pepA)
- H2O + Gly-Gln <=> Glycine + L-Glutamine in the cytosol. aminopeptidase (EC 3.4.13.18), encoded by (smc00298) or smc00585. PROTEIN_ASSOCIATION:(smc02825 or sma1473 or pepN or (map2 or map1) or pepA)
- H2O + Gly-Phe <=> Glycine + L-Phenylalanine in the cytosol. Gly-Phe aminopeptidase (EC 3.4.11.2), encoded by (smc00298) or smc00585. PROTEIN_ASSOCIATION:(smc02825 or sma1473 or pepN or (map2 or map1) or pepA);PROTEIN_CLASS:3.4.11.2
- H2O + Gly-Tyr <=> Glycine + L-Tyrosine in the cytosol. Gly-Try aminopeptidase (EC 3.4.11.2), encoded by (smc00298) or smc00585. PROTEIN_ASSOCIATION:(smc02825 or sma1473 or pepN or (map2 or map1) or pepA);PROTEIN_CLASS:3.4.11.2
- H2O + Gly-Met <=> Glycine + L-Methionine in the cytosol. aminopeptidase (EC 3.4.13.18), encoded by (smc00298) or smc00585. PROTEIN_ASSOCIATION:(smc02825 or sma1473 or pepN or (map2 or map1) or pepA)
- H2O + Ala-Gln <=> L-Alanine + L-Glutamine in the cytosol. aminopeptidase (EC 3.4.13.18), encoded by (smc00298) or smc00585. PROTEIN_ASSOCIATION:(smc02825 or sma1473 or pepN or (map2 or map1) or pepA)
- H2O + ala-L-asp-L <=> L-Alanine + L-Aspartate in the cytosol. aminopeptidase (EC 3.4.13.18), encoded by (smc00298) or smc00585. PROTEIN_ASSOCIATION:(smc02825 or sma1473 or pepN or (map2 or map1) or pepA)
- H2O + Ala-His <=> L-Alanine + L-Histidine in the cytosol. aminopeptidase (EC 3.4.13.18), encoded by (smc00298) or smc00585. PROTEIN_ASSOCIATION:(smc02825 or sma1473 or pepN or (map2 or map1) or pepA)
- 3 H+ [cytosol] + L-Arginine [cytosol] + L-Alanine [cytosol] + L-Aspartate [cytosol] + Palmitate [cytosol] + Glycogen [cytosol] + 0.01 Symbiosis cofactors [cytosol] + Fixed ammonia [cytosol] => glycogen(n-1) [cytosol] + L-Aspartate [extracellular space] + Fixed ammonia [extracellular space] + L-Alanine [extracellular space]. Nitrogen fixing symbiosis reaction, no gene assigned. PROTEIN_ASSOCIATION:;PROTEIN_CLASS:
- H+ + Phosphate + Glycogen <=> Glucose-1-phosphate + glycogen(n-1) in the cytosol. cpd00155 phosphorylase, encoded by smc04460. PROTEIN_ASSOCIATION:glgP;PROTEIN_CLASS:2.4.1.1
- L-Threonine + ATP <=> ADP + L-Threonine phosphate in the cytosol. Threonine phosphate synthase, encoded by unknown gene. PROTEIN_ASSOCIATION:Unknown;KEGG_RID:R06531;PROTEIN_CLASS:2.7.1.177
- ATP + AIR + H2CO3 => H+ + ADP + Phosphate + 5'-Phosphoribosyl-4-carboxy-5-aminoimidazole in the cytosol. NCAIR synthetase and NCAIR mutase, encoded by smc04001 and smc04002. PROTEIN_ASSOCIATION:(purE and purK)
- ATP + 1,2-Diacyl-sn-glycerol dihexadecanoyl <=> ADP + 1,2-dihexadecanoyl-sn-glycerol 3-phosphate in the cytosol. diacylglycerol kinase (n-C16:0) (EC 2.7.1.107), encoded by smc04213. PROTEIN_ASSOCIATION:dgkA;PROTEIN_CLASS:2.7.1.107
- 1,2-dihexadecanoyl-sn-glycerol 3-phosphate + CTP <=> PPi + CDP-1,2-dihexadecanoylglycerol in the cytosol. CDP-diacylglycerol synthetase (n-C16:0) (EC 2.7.7.41), encoded by smc02096. PROTEIN_ASSOCIATION:(smc02157 or cdsA);PROTEIN_CLASS:2.7.7.41
- L-Serine + CDP-1,2-dihexadecanoylglycerol => H+ + CMP + phosphatidylserine dihexadecanoyl in the cytosol. Phosphatidylserine syntase (n-C16:0) (EC 2.7.8.8), encoded by smc00552. PROTEIN_ASSOCIATION:pssA;PROTEIN_CLASS:2.7.8.8
- 2 H+ + phosphatidylserine dihexadecanoyl <=> CO2 + phosphatidylethanolamine dihexadecanoyl in the cytosol. Phosphatidylserine decarboxylase (n-C16:0) (EC 4.1.1.65), encoded by smc00551. PROTEIN_ASSOCIATION:smc00551;PROTEIN_CLASS:4.1.1.65
- Glycerol-3-phosphate + CDP-1,2-dihexadecanoylglycerol <=> CMP + Phosphatidylglycerophosphate dihexadecanoyl in the cytosol. Phosphatidylglycerol synthase (n-C16:0) (EC 2.7.8.5), encoded by smc00601. PROTEIN_ASSOCIATION:(smc02159 or pgsA);PROTEIN_CLASS:2.7.8.5
- H2O + Phosphatidylglycerophosphate dihexadecanoyl => H+ + Phosphate + Phosphatidylglycerol dihexadecanoyl in the cytosol. phosphatidylglycerol phosphate phosphatase (n-C16:0) (EC 3.1.3.27), encoded by smc04406. PROTEIN_ASSOCIATION:smc04406;PROTEIN_CLASS:3.1.3.27
- 2 Phosphatidylglycerol dihexadecanoyl <=> Glycerol + Palmitoylcardiolipin (B. subtilis) in the cytosol. palmitoyl-cardiolipin synthase, encoded by smc02076. PROTEIN_ASSOCIATION:(cls or smc04448)
- 2 Diisopentadecanoylphosphatidylglycerol <=> Isopentadecanoylcardiolipin (B. subtilis) + Glycerol in the cytosol. isopentadecanoyl-cardiolipin synthase, encoded by smc02076. PROTEIN_ASSOCIATION:(cls or smc04448)
- 2 Diisoheptadecanoylphosphatidylglycerol <=> Glycerol + Isoheptadecanoylcardiolipin (B. subtilis) in the cytosol. isoheptadecanoyl-cardiolipin synthase, encoded by smc02076. PROTEIN_ASSOCIATION:(cls or smc04448)
- 2 Dianteisoheptadecanoylphosphatidylglycerol <=> Glycerol + Anteisoheptadecanoylcardiolipin (B. subtilis) in the cytosol. anteisoheptadecanoyl-cardiolipin synthase, encoded by smc02076. PROTEIN_ASSOCIATION:(cls or smc04448)
- 2 Dianteisopentadecanoylphosphatidylglycerol <=> Glycerol + Anteisopentadecanoylcardiolipin (B. subtilis) in the cytosol. anteisopentadecanoyl-cardiolipin synthase, encoded by smc02076. PROTEIN_ASSOCIATION:(cls or smc04448)
- 2 Phosphatidylglycerol ditetradecanoyl <=> Glycerol + Myristoylcardiolipin (B. subtilis) in the cytosol. myristoyl-cardiolipin synthase, encoded by smc02076. PROTEIN_ASSOCIATION:(cls or smc04448)
- 2 Diisohexadecanoylphosphatidylglycerol <=> Glycerol + Isohexadecanoylcardiolipin (B. subtilis) in the cytosol. isohexadecanoyl-cardiolipin synthase, encoded by smc02076. PROTEIN_ASSOCIATION:(cls or smc04448)
- 2 Diisotetradecanoylphosphatidylglycerol <=> Glycerol + Isotetradecanoylcardiolipin (B. subtilis) in the cytosol. isotetradecanoyl-cardiolipin synthase, encoded by smc02076. PROTEIN_ASSOCIATION:(cls or smc04448)
- 2 Phosphatidylglycerol dioctadecanoyl <=> Glycerol + Stearoylcardiolipin (B. subtilis) in the cytosol. stearoyl-cardiolipin synthase, encoded by smc02076. PROTEIN_ASSOCIATION:(cls or smc04448)
- 2 Phosphatidylglycerol dioctadec-11-enoyl <=> Glycerol + cardiolipin tetraoctadec-11-enoyl in the cytosol. cardiolipin synthase (periplasmic, n-C18:1), encoded by smc02076. PROTEIN_ASSOCIATION:cls
- 0.0001 CoA + 0.0001 NADH + 0.0001 NAD + 0.0001 NADP + 0.0001 NADPH + 0.0001 Pyridoxal phosphate + 0.0001 Mg + 0.0001 fe3 + 0.0001 Fe2+ + 0.0001 K+ + 0.0001 Zn2+ + 0.0215424 Peptidoglycan polymer (n subunits) + 0.0001 Ubiquinone-8 + 0.0001 GSH + 5.2742e-05 Spermidine + 0.0001 Mn2+ + 0.0001 Tetrahydrofolate + 0.0001 FAD + 0.0001 FADH2 + 0.0001 TPP + 0.0156535 Phosphatidylglycerol dioctadec-11-enoyl + 0.0001 5-10-Methylenetetrahydrofolate + 0.000263561 Putrescine + 0.0001 PAN + 0.0299394 Glycogen + 0.0001 Calomide + 0.0001 Co2+ + 0.0001 Folate + 0.00401373 1,2-Diacyl-sn-glycerol dioctadec-11-enoyl + 0.0001 Riboflavin + 0.052821 phosphatidylethanolamine dioctadec-11-enoyl + 0.0001 Na+ + 0.0001 BIOT + 0.0001 Holo-[carboxylase] + 0.0001 Oxidized glutathione + 0.0001 Ca2+ + 0.00872007 core oligosaccharide lipid A + 0.00330739 cardiolipin tetraoctadec-11-enoyl + 0.118167 Lecithin + 0.00409928 Ornithine lipid + 0.0580792 Poly-beta-hydroxybutyrate + 0.0302411 n subunits low molecular weight succinoglycan + 0.00756029 n subunits high molecular weight succinoglycan + 0.00109966 DNA + 0.00278716 RNA + 0.000551676 Protein => 0.0215424 Peptidoglycan polymer (n-1 subunits) + 0.0299394 glycogen(n-1) + Biomass + 0.0580792 ((R)-3-Hydroxybutanoyl)(n-2) + 0.0302411 n-1 subunits low molecular weight succinoglycan + 0.00756029 n-1 subunits high molecular weight succinoglycan in the cytosol. Bulk soil biomass reaction, no gene assigned. PROTEIN_ASSOCIATION:;PROTEIN_CLASS:
- 2 (R)-3-Hydroxybutanoyl-CoA + ((R)-3-Hydroxybutanoyl)(n-2) <=> 2 CoA + Poly-beta-hydroxybutyrate in the cytosol. poly-beta-hydroxybutyrate synthesis (EC 2.3.1.-), encoded by smc00296. PROTEIN_ASSOCIATION:phbC;PROTEIN_CLASS:2.3.1.-
- 0.0177509 Peptidoglycan polymer (n subunits) + 5.2742e-05 Spermidine + 0.0128985 Phosphatidylglycerol dioctadec-11-enoyl + 0.000263561 Putrescine + 0.02467 Glycogen + 0.00330731 1,2-Diacyl-sn-glycerol dioctadec-11-enoyl + 0.0435245 phosphatidylethanolamine dioctadec-11-enoyl + 0.00718533 core oligosaccharide lipid A + 0.00272529 cardiolipin tetraoctadec-11-enoyl + 0.0973693 Lecithin + 0.0033778 Ornithine lipid + 1.02219 Poly-beta-hydroxybutyrate + 0.0498374 n subunits low molecular weight succinoglycan + 0.0124594 n subunits high molecular weight succinoglycan + 0.000906123 DNA + 0.00229662 RNA + 0.000454581 Protein + 0.000892701 Nod factor => 0.0177509 Peptidoglycan polymer (n-1 subunits) + 0.02467 glycogen(n-1) + Biomass + 1.02219 ((R)-3-Hydroxybutanoyl)(n-2) + 0.0498374 n-1 subunits low molecular weight succinoglycan + 0.0124594 n-1 subunits high molecular weight succinoglycan in the cytosol. Rhizosphere soil biomass reaction, no gene assigned. PROTEIN_ASSOCIATION:;PROTEIN_CLASS:
- Peptidoglycan polymer (n-1 subunits) + Undecaprenyl-diphospho-N-acetylmuramoyl--N-acetylglucosamine-L-ala-D-glu-meso-2-6-diaminopimeloyl-D-ala-D-ala <=> Bactoprenyl diphosphate + Peptidoglycan polymer (n subunits) in the cytosol. Peptidoglycan subunit synthesis, encoded by smc01334. PROTEIN_ASSOCIATION:(smc02856 or mrcB or pbp or mrcA2 or mrcA1 or pbpC)
- EPSI intermediate - 1 galactose 7 glucose 1 acetyl 1 succinyl 1 pyruvate + n-1 subunits high molecular weight succinoglycan => Bactoprenyl diphosphate + n subunits high molecular weight succinoglycan in the cytosol. HMW Succinoglycan biosynthesis, encoded by smb20961 and smb20944. PROTEIN_ASSOCIATION:(exoP and exoQ)
- n-1 subunits low molecular weight succinoglycan + n subunits high molecular weight succinoglycan => n subunits low molecular weight succinoglycan + n-1 subunits high molecular weight succinoglycan in the cytosol. HMW Succinoglycan cleavage, encoded by smb20955. PROTEIN_ASSOCIATION:(exoK or exsH);PROTEIN_CLASS:(3.2.1.73 or 3.2.1.39)
- 0.5 O2 + Precorrin 3A <=> Precorrin 3B in the cytosol. Precorrin 3A + Oxygen <=> Precorrin 3B, encoded by smc03193. PROTEIN_ASSOCIATION:cobG
- ATP + 1,2-Diacyl-sn-glycerol didodecanoyl <=> ADP + 1,2-didodecanoyl-sn-glycerol 3-phosphate in the cytosol. diacylglycerol kinase (n-C12:0) (EC 2.7.1.107), encoded by smc04213. PROTEIN_ASSOCIATION:dgkA;PROTEIN_CLASS:2.7.1.107
- CTP + 1,2-didodecanoyl-sn-glycerol 3-phosphate <=> PPi + CDP-1,2-didodecanoylglycerol in the cytosol. CDP-diacylglycerol synthetase (n-C12:0) (EC 2.7.7.41), encoded by smc02096. PROTEIN_ASSOCIATION:(smc02157 or cdsA);PROTEIN_CLASS:2.7.7.41
- Glycerol-3-phosphate + CDP-1,2-didodecanoylglycerol <=> CMP + Phosphatidylglycerophosphate didodecanoyl in the cytosol. Phosphatidylglycerol synthase (n-C12:0) (EC 2.7.8.5), encoded by smc00601. PROTEIN_ASSOCIATION:(smc02159 or pgsA);PROTEIN_CLASS:2.7.8.5
- H2O + Phosphatidylglycerophosphate didodecanoyl => H+ + Phosphate + Phosphatidylglycerol didodecanoyl in the cytosol. phosphatidylglycerol phosphate phosphatase (n-C14:0) (EC 3.1.3.27), encoded by smc04406. PROTEIN_ASSOCIATION:smc04406;PROTEIN_CLASS:3.1.3.27
- L-Serine + CDP-1,2-didodecanoylglycerol => H+ + CMP + phosphatidylserine didodecanoyl in the cytosol. Phosphatidylserine syntase (n-C12:0) (EC 2.7.8.8), encoded by smc00552. PROTEIN_ASSOCIATION:pssA;PROTEIN_CLASS:2.7.8.8
- 2 H+ + phosphatidylserine didodecanoyl <=> CO2 + phosphatidylethanolamine didodecanoyl in the cytosol. Phosphatidylserine decarboxylase (n-C12:0) (EC 4.1.1.65), encoded by smc00551. PROTEIN_ASSOCIATION:smc00551;PROTEIN_CLASS:4.1.1.65
- NAD + TTP <=> NADP + dTDP in the cytosol. NAD kinase (dTTP) (EC 2.7.1.23), encoded by smc01331. PROTEIN_ASSOCIATION:ppnK;PROTEIN_CLASS:2.7.1.23
- H2S2O3 + trdrd + O-Acetyl-L-serine => Acetate + trdox + Sulfite + L-Cysteine in the cytosol. cysteine synthase (Thiosulfate) (EC 2.5.1.47, 2.5.1.49), encoded by smc00421 or smc01174. PROTEIN_ASSOCIATION:(cysK1 or cysK2);KEGG_RID:R04859;PROTEIN_CLASS:2.5.1.47
- ATP + 1,2-Diisotetradecanoyl-sn-glycerol <=> ADP + 1,2-diisotetradecanoyl-sn-glycerol 3-phosphate in the cytosol. isotetradecanoyl-Diacylglycerol kinase (EC 2.7.1.107), encoded by smc04213. PROTEIN_ASSOCIATION:dgkA;PROTEIN_CLASS:2.7.1.107
- CTP + 1,2-diisotetradecanoyl-sn-glycerol 3-phosphate <=> PPi + CDP-1,2-diisotetradecanoylglycerol in the cytosol. isotetradecanoyl-phosphatidate cytidylyltransferase (EC 2.7.7.41), encoded by smc02096. PROTEIN_ASSOCIATION:(smc02157 or cdsA);PROTEIN_CLASS:2.7.7.41
- Glycerol-3-phosphate + CDP-1,2-diisotetradecanoylglycerol <=> CMP + Diisotetradecanoylphosphatidylglycerophosphate in the cytosol. isotetradecanoyl-CDPdiacylglycerol:sn-glycerol-3-phosphate 3-phosphatidyltransferase (EC 2.7.8.5), encoded by smc00601. PROTEIN_ASSOCIATION:(smc02159 or pgsA);PROTEIN_CLASS:2.7.8.5
- H2O + Diisotetradecanoylphosphatidylglycerophosphate => H+ + Phosphate + Diisotetradecanoylphosphatidylglycerol in the cytosol. isotetradecanoyl-Phosphatidylglycerophosphate phosphohydrolase (EC 3.1.3.27), encoded by smc04406. PROTEIN_ASSOCIATION:smc04406;PROTEIN_CLASS:3.1.3.27
- L-Serine + CDP-1,2-diisotetradecanoylglycerol => H+ + CMP + Diisotetradecanoylphosphatidylserine in the cytosol. isotetradecanoyl-CDPdiacylglycerol-serine O-phosphatidyltransferase (EC 2.7.8.8), encoded by smc00552. PROTEIN_ASSOCIATION:pssA;PROTEIN_CLASS:2.7.8.8
- 2 H+ + Diisotetradecanoylphosphatidylserine <=> CO2 + Diisotetradecanoylphosphatidylethanolamine in the cytosol. isotetradecanoyl-phosphatidylserine decarboxylase (EC 4.1.1.65), encoded by smc00551. PROTEIN_ASSOCIATION:smc00551;PROTEIN_CLASS:4.1.1.65
- ATP + Undecaprenyl-diphospho-N-acetylmuramoyl--N-acetylglucosamine-L-ala-D-glu-meso-2-6-diaminopimeloyl-D-ala-D-ala + NH3 => H+ + ADP + Phosphate + Undecaprenyl-diphospho-N-acetylmuramoyl-(N-acetylglucosamine)-L-alanyl-D-glutaminyl-meso-2,6-diaminopimeloyl-D-alanyl-D-alanine in the cytosol. Undecaprenyl-diphospho-N-acetylmuramoyl-(N-acetylglucosamine)- (EC 6.3.1.2), encoded by smc00948. PROTEIN_ASSOCIATION:glnA;PROTEIN_CLASS:6.3.1.2
- S-Adenosyl-L-methionine + Cobalt-precorrin 2 <=> H+ + S-Adenosyl-homocysteine + Cobalt-precorrin 3 in the cytosol. S-adenosyl-L-methionine:cobalt-factor-II C20-methyltransferase (EC 2.1.1.151), encoded by smc03191. PROTEIN_ASSOCIATION:cobI;PROTEIN_CLASS:2.1.1.151
- S-Adenosyl-L-methionine + phosphatidylethanolamine dioctadec-11-enoyl <=> S-Adenosyl-homocysteine + Monomethylphosphatidylethanolamine in the cytosol. phosphatidylethanolamine methylation, encoded by smc00414. PROTEIN_ASSOCIATION:smc00414;PROTEIN_CLASS:2.1.1.17
- S-Adenosyl-L-methionine + Monomethylphosphatidylethanolamine <=> S-Adenosyl-homocysteine + Dimethylphosphatidylethanolamine in the cytosol. monomethylphosphatidylethanolamine methylation, encoded by smc00414. PROTEIN_ASSOCIATION:smc00414;PROTEIN_CLASS:2.1.1.17
- S-Adenosyl-L-methionine + Dimethylphosphatidylethanolamine <=> S-Adenosyl-homocysteine + Lecithin in the cytosol. dimethylphosphatidylethanolamine methylation, encoded by smc00414. PROTEIN_ASSOCIATION:smc00414;PROTEIN_CLASS:2.1.1.17
- Glycerol-3-phosphate + Myristoyl-CoA => CoA + 1-tetradecanoyl-sn-glycerol 3-phosphate in the cytosol. myristoyl-glycerol-3-phosphate O-acyltransferase (EC 2.3.1.15), encoded by smc01362 and smc01784. PROTEIN_ASSOCIATION:(smc01362 and plsX);PROTEIN_CLASS:2.3.1.15
- 1-tetradecanoyl-sn-glycerol 3-phosphate + Myristoyl-CoA => CoA + 1,2-ditetradecanoyl-sn-glycerol 3-phosphate in the cytosol. myristoyl-1-acylglycerol-3-phosphate O-acyltransferase (EC 2.3.1.51), encoded by smc01116. PROTEIN_ASSOCIATION:(smc02158 or olsA);PROTEIN_CLASS:2.3.1.51
- ATP + 1,2-Diacyl-sn-glycerol ditetradecanoyl <=> ADP + 1,2-ditetradecanoyl-sn-glycerol 3-phosphate in the cytosol. diacylglycerol kinase (n-C14:0) (EC 2.7.1.107), encoded by smc04213. PROTEIN_ASSOCIATION:dgkA;PROTEIN_CLASS:2.7.1.107
- CTP + 1,2-ditetradecanoyl-sn-glycerol 3-phosphate <=> PPi + CDP-1,2-ditetradecanoylglycerol in the cytosol. CDP-diacylglycerol synthetase (n-C14:0) (EC 2.7.7.41), encoded by smc02096. PROTEIN_ASSOCIATION:(smc02157 or cdsA);PROTEIN_CLASS:2.7.7.41
- L-Serine + CDP-1,2-ditetradecanoylglycerol => H+ + CMP + phosphatidylserine ditetradecanoyl in the cytosol. Phosphatidylserine syntase (n-C14:0) (EC 2.7.8.8), encoded by smc00552. PROTEIN_ASSOCIATION:pssA;PROTEIN_CLASS:2.7.8.8
- 2 H+ + phosphatidylserine ditetradecanoyl <=> CO2 + phosphatidylethanolamine ditetradecanoyl in the cytosol. Phosphatidylserine decarboxylase (n-C14:0) (EC 4.1.1.65), encoded by smc00551. PROTEIN_ASSOCIATION:smc00551;PROTEIN_CLASS:4.1.1.65
- Glycerol-3-phosphate + CDP-1,2-ditetradecanoylglycerol <=> CMP + Phosphatidylglycerophosphate ditetradecanoyl in the cytosol. Phosphatidylglycerol synthase (n-C14:0) (EC 2.7.8.5), encoded by smc00601. PROTEIN_ASSOCIATION:(smc02159 or pgsA);PROTEIN_CLASS:2.7.8.5
- H2O + Phosphatidylglycerophosphate ditetradecanoyl => H+ + Phosphate + Phosphatidylglycerol ditetradecanoyl in the cytosol. phosphatidylglycerol phosphate phosphatase (n-C14:0) (EC 3.1.3.27), encoded by smc04406. PROTEIN_ASSOCIATION:smc04406;PROTEIN_CLASS:3.1.3.27
- 1-tetradecanoyl-sn-glycerol 3-phosphate + Myristoyl-ACP <=> ACP + 1,2-ditetradecanoyl-sn-glycerol 3-phosphate in the cytosol. 1-tetradecanoyl-sn-glycerol 3-phosphate O-acyltransferase (n-C14:0) (EC 2.3.1.51), encoded by smc01116. PROTEIN_ASSOCIATION:(smc02158 or olsA);PROTEIN_CLASS:2.3.1.51
- Octadecanoyl-ACP + 1-octadecanoyl-sn-glycerol 3-phosphate <=> ACP + 1,2-dioctadecanoyl-sn-glycerol 3-phosphate in the cytosol. 1-octadecanoyl-sn-glycerol 3-phosphate O-acyltransferase (n-C18:0) (EC 2.3.1.51), encoded by smc01116. PROTEIN_ASSOCIATION:(smc02158 or olsA);PROTEIN_CLASS:2.3.1.51
- ACP + Isovaleryl-CoA => CoA + isovaleryl-ACP in the cytosol. 3-methylbutanoyl-CoA:[acyl-carrier-protein] transferase (EC 2.3.1.0), encoded by unknown gene. PROTEIN_ASSOCIATION:Unknown;PROTEIN_CLASS:2.3.1.0
- H+ + Malonyl-acyl-carrierprotein- + isovaleryl-ACP => CO2 + ACP + 5-methyl-3-oxo-hexanoyl-ACP in the cytosol. 3-methylbutanoyl-ACP:malonyl-[acyl-carrier-protein] C-acyltransferase (decarboxylating) (EC 2.3.1.0), encoded by (smc01785 and (smc00574 or smc04273 or smc04275)) or smc00327. PROTEIN_ASSOCIATION:((fabH and (fabF or smc04273 or smc04275)) or fabB);PROTEIN_CLASS:2.3.1.0
- 7 CO2 + 8 H2O + 16 NADP + 7 ACP + Octadecanoyl-ACP => 23 H+ + 16 NADPH + 7 Malonyl-acyl-carrierprotein- + Acetoacetyl-ACP in the cytosol. C180SN, encoded by unknown gene. PROTEIN_ASSOCIATION:Unknown
- H+ + hexadecanoyl-acp + Malonyl-acyl-carrierprotein- => CO2 + ACP + 3-Oxooctodecanoyl-ACP in the cytosol. 3-Oxooctodecanoyl-ACP:malonyl-[acyl-carrier-protein] C-acyltransferase (decarboxylating) (EC 2.3.1.0), encoded by (smc01785 and (smc00574 or smc04273 or smc04275)) or smc00327. PROTEIN_ASSOCIATION:((fabH and (fabF or smc04273 or smc04275)) or fabB);PROTEIN_CLASS:2.3.1.0
- ACP + 2-Methylbutyryl-CoA => CoA + 2-methylbutyryl-ACP in the cytosol. 2-methylbutanoyl-CoA:[acyl-carrier-protein] transferase (EC 2.3.1.0), encoded by smc00571. PROTEIN_ASSOCIATION:fabD;PROTEIN_CLASS:2.3.1.0
- H+ + Malonyl-acyl-carrierprotein- + 2-methylbutyryl-ACP => CO2 + ACP + 4-methyl-3-oxo-hexanoyl-ACP in the cytosol. 4-methyl-3-oxo-hexanoyl-ACP:malonyl-[acyl-carrier-protein] C-acyltransferase (decarboxylating) (EC 2.3.1.0), encoded by (smc01785 and (smc00574 or smc04273 or smc04275)) or smc00327. PROTEIN_ASSOCIATION:((fabH and (fabF or smc04273 or smc04275)) or fabB);PROTEIN_CLASS:2.3.1.0
- H+ + ATP + ACP + tetradecenoate => PPi + AMP + Tetradecenoyl-ACP in the cytosol. acyl-[acyl-carrier-protein] synthetase  (n-C14:1) (EC 6.2.1.20), encoded by unknown gene. PROTEIN_ASSOCIATION:Unknown;PROTEIN_CLASS:1.4.1.4
- Glycerol-3-phosphate + Tetradecenoyl-ACP => ACP + 1-tetradec-7-enoyl-sn-glycerol 3-phosphate in the cytosol. glycerol-3-phosphate acyltransferase (C14:1) (EC 2.3.1.15), encoded by smc01362 and smc01784. PROTEIN_ASSOCIATION:(smc01362 and plsX);PROTEIN_CLASS:2.3.1.15
- Ornithine + 3-Hydroxyoctodecanoyl-ACP <=> ACP + Lyso-ornithine lipid in the cytosol. Lyso-ornithine lipid biosynthesis, encoded by smc01127. PROTEIN_ASSOCIATION:smc01127
- trans-Octodec-2-enoyl-ACP + Lyso-ornithine lipid <=> ACP + Ornithine lipid in the cytosol. Ornithine lipid biosynthesis, encoded by smc01116. PROTEIN_ASSOCIATION:olsA;PROTEIN_CLASS:2.3.1.51
- H+ + ATP + octadecenoate + ACP <=> PPi + AMP + Octadecenoyl-ACP in the cytosol. acyl-[acyl-carrier-protein] synthetase  (n-C18:1) (EC 6.2.1.20), encoded by unknown gene. PROTEIN_ASSOCIATION:Unknown
- 1-octadec-11-enoyl-sn-glycerol 3-phosphate + Octadecenoyl-ACP => ACP + 1,2-dioctadec-11-enoyl-sn-glycerol 3-phosphate in the cytosol. 1-octadec-7-enoyl-sn-glycerol 3-phosphate O-acyltransferase (n-C18:1) (EC 2.3.1.51), encoded by smc01116. PROTEIN_ASSOCIATION:(smc02158 or olsA);PROTEIN_CLASS:2.3.1.51
- CTP + 1,2-dioctadec-11-enoyl-sn-glycerol 3-phosphate <=> PPi + CDP-1,2-dioctadec-11-enoylglycerol in the cytosol. CDP-diacylglycerol synthetase (n-C18:1) (EC 2.7.7.41), encoded by smc02096. PROTEIN_ASSOCIATION:(smc02157 or cdsA);PROTEIN_CLASS:2.7.7.41
- Glycerol-3-phosphate + CDP-1,2-dioctadec-11-enoylglycerol <=> CMP + Phosphatidylglycerophosphate dioctadec-11-enoyl in the cytosol. Phosphatidylglycerol synthase (n-C18:1) (EC 2.7.8.5), encoded by smc00601. PROTEIN_ASSOCIATION:(smc02159 or pgsA);PROTEIN_CLASS:2.7.8.5
- H2O + Phosphatidylglycerophosphate dioctadec-11-enoyl => H+ + Phosphate + Phosphatidylglycerol dioctadec-11-enoyl in the cytosol. phosphatidylglycerol phosphate phosphatase (n-C18:1) (EC 3.1.3.27), encoded by smc04406. PROTEIN_ASSOCIATION:smc04406;PROTEIN_CLASS:3.1.3.27
- L-Serine + CDP-1,2-dioctadec-11-enoylglycerol => H+ + CMP + phosphatidylserine dioctadec-11-enoyl in the cytosol. Phosphatidylserine syntase (n-C18:1) (EC 2.7.8.8), encoded by smc00552. PROTEIN_ASSOCIATION:pssA;PROTEIN_CLASS:2.7.8.8
- 2 H+ + phosphatidylserine dioctadec-11-enoyl <=> CO2 + phosphatidylethanolamine dioctadec-11-enoyl in the cytosol. Phosphatidylserine decarboxylase (n-C18:1) (EC 4.1.1.65), encoded by smc00551. PROTEIN_ASSOCIATION:smc00551;PROTEIN_CLASS:4.1.1.65
- ATP + 1,2-Diacyl-sn-glycerol dioctadec-11-enoyl <=> ADP + 1,2-dioctadec-11-enoyl-sn-glycerol 3-phosphate in the cytosol. diacylglycerol kinase (n-C18:1) (EC 2.7.1.107), encoded by smc04213. PROTEIN_ASSOCIATION:dgkA;PROTEIN_CLASS:2.7.1.107
- Glycerol-3-phosphate + Octadecenoyl-ACP => ACP + 1-octadec-11-enoyl-sn-glycerol 3-phosphate in the cytosol. glycerol-3-phosphate acyltransferase (C18:1) (EC 2.3.1.15), encoded by smc01362 and smc01784. PROTEIN_ASSOCIATION:(smc01362 and plsX);PROTEIN_CLASS:2.3.1.15
- Tetradecenoyl-ACP + 1-tetradec-7-enoyl-sn-glycerol 3-phosphate => ACP + 1,2-ditetradec-7-enoyl-sn-glycerol 3-phosphate in the cytosol. 1-tetradec-7-enoyl-sn-glycerol 3-phosphate O-acyltransferase (n-C14:1) (EC 2.3.1.51), encoded by smc01116. PROTEIN_ASSOCIATION:(smc02158 or olsA);PROTEIN_CLASS:2.3.1.51
- CTP + 1,2-ditetradec-7-enoyl-sn-glycerol 3-phosphate <=> PPi + CDP-1,2-ditetradec-7-enoylglycerol in the cytosol. CDP-diacylglycerol synthetase (n-C14:1) (EC 2.7.7.41), encoded by smc02096. PROTEIN_ASSOCIATION:(smc02157 or cdsA);PROTEIN_CLASS:2.7.7.41
- L-Serine + CDP-1,2-ditetradec-7-enoylglycerol => H+ + CMP + phosphatidylserine ditetradec-7-enoyl in the cytosol. Phosphatidylserine syntase (n-C14:1) (EC 2.7.8.8), encoded by smc00552. PROTEIN_ASSOCIATION:pssA;PROTEIN_CLASS:2.7.8.8
- 2 H+ + phosphatidylserine ditetradec-7-enoyl <=> CO2 + phosphatidylethanolamine ditetradec-7-enoyl in the cytosol. Phosphatidylserine decarboxylase (n-C14:1) (EC 4.1.1.65), encoded by smc00551. PROTEIN_ASSOCIATION:smc00551;PROTEIN_CLASS:4.1.1.65
- Glycerol-3-phosphate + CDP-1,2-ditetradec-7-enoylglycerol <=> CMP + Phosphatidylglycerophosphate ditetradec-7-enoyl in the cytosol. Phosphatidylglycerol synthase (n-C14:1) (EC 2.7.8.5), encoded by smc00601. PROTEIN_ASSOCIATION:(smc02159 or pgsA);PROTEIN_CLASS:2.7.8.5
- H2O + Phosphatidylglycerophosphate ditetradec-7-enoyl => H+ + Phosphate + Phosphatidylglycerol ditetradec-7-enoyl in the cytosol. phosphatidylglycerol phosphate phosphatase (n-C14:1) (EC 3.1.3.27), encoded by smc04406. PROTEIN_ASSOCIATION:smc04406;PROTEIN_CLASS:3.1.3.27
- ATP + 1,2-Diacyl-sn-glycerol ditetradec-7-enoyl <=> ADP + 1,2-ditetradec-7-enoyl-sn-glycerol 3-phosphate in the cytosol. diacylglycerol kinase (n-C14:1) (EC 2.7.1.107), encoded by smc04213. PROTEIN_ASSOCIATION:dgkA;PROTEIN_CLASS:2.7.1.107
- H+ + NADPH + 4-methyl-3-oxo-hexanoyl-ACP <=> NADP + 4-methyl-3-hydroxy-hexanoyl-ACP in the cytosol. 4-methyl-3-oxo-hexanoyl-ACP:NADP+ oxidoreductase (EC 1.1.1.0), encoded by smc00572. PROTEIN_ASSOCIATION:(smc02522 or smc00778 or smc00264 or smb20871 or sma1629 or fabG or smc02037 or smc00372 or smc01157 or smc00136 or smc01571 or sma2019 or fabG or fabG or smc02041 or fabG or sma2165 or sma1367 or smb20210 or smc01991 or sma1629 or smc00268 or smc00880);PROTEIN_CLASS:1.1.1.0
- 4-methyl-3-hydroxy-hexanoyl-ACP <=> H2O + 4-methyl-trans-hex-2-enoyl-ACP in the cytosol. 4-methyl-3-hydroxy-hexanoyl-ACP hydro-lyase (EC 4.2.1.0), encoded by smc02092 or smc04277. PROTEIN_ASSOCIATION:(fabZ or smc04277);PROTEIN_CLASS:4.2.1.0
- H+ + NADH + 4-methyl-trans-hex-2-enoyl-ACP => NAD + 4-methyl-hexanoyl-ACP in the cytosol. 4-methyl-trans-hex-2-enoyl-ACP:NAD+ oxidoreductase (A-specific) (EC 1.3.1.0), encoded by smc00005 or smc00326. PROTEIN_ASSOCIATION:(fabI1 or fabI2);PROTEIN_CLASS:1.3.1.0
- H+ + Malonyl-acyl-carrierprotein- + 4-methyl-hexanoyl-ACP => CO2 + ACP + 6-methyl-3-oxo-octanoyl-ACP in the cytosol. 4-methyl-hexanoyl-ACP:malonyl-[acyl-carrier-protein] C-acyltransferase (decarboxylating) (EC 2.3.1.0), encoded by (smc01785 and (smc00574 or smc04273 or smc04275)) or smc00327. PROTEIN_ASSOCIATION:((fabH and (fabF or smc04273 or smc04275)) or fabB);PROTEIN_CLASS:2.3.1.0
- H+ + NADPH + 6-methyl-3-oxo-octanoyl-ACP <=> NADP + 6-methyl-3-hydroxy-octanoyl-ACP in the cytosol. 6-methyl-3-oxo-octanoyl-ACP:NADP+ oxidoreductase (EC 1.1.1.0), encoded by smc00572. PROTEIN_ASSOCIATION:(smc02522 or smc00778 or smc00264 or smb20871 or sma1629 or fabG or smc02037 or smc00372 or smc01157 or smc00136 or smc01571 or sma2019 or fabG or fabG or smc02041 or fabG or sma2165 or sma1367 or smb20210 or smc01991 or sma1629 or smc00268 or smc00880);PROTEIN_CLASS:1.1.1.0
- 6-methyl-3-hydroxy-octanoyl-ACP <=> H2O + 6-methyl-trans-oct-2-enoyl-ACP in the cytosol. 6-methyl-3-hydroxy-octanoyl-ACP hydro-lyase (EC 4.2.1.0), encoded by smc02092 or smc04277. PROTEIN_ASSOCIATION:(fabZ or smc04277);PROTEIN_CLASS:4.2.1.0
- H+ + NADH + 6-methyl-trans-oct-2-enoyl-ACP => NAD + 6-methyl-octanoyl-ACP in the cytosol. 6-methyl-trans-oct-2-enoyl-ACP:NAD+ oxidoreductase (A-specific) (EC 1.3.1.0), encoded by smc00005 or smc00326. PROTEIN_ASSOCIATION:(fabI1 or fabI2);PROTEIN_CLASS:1.3.1.0